1316409.3 (emmamglass/PATHGENN): Nitrotoluene degradation
Organism: Streptococcus sp. HSISB1
3 reactions and 3 genes.
The model file names no subsystems; reactions are grouped by the subsystem or pathway that their identifiers have in BiGG, VMH, KEGG or MetaCyc, so a group may be only a fragment of its pathway.
Gene identifiers with a prefix, such as evi:Echvi_0893, appear to be sequence matches in KEGG and can belong to other species.

reaction | equation | compartment | EC | gene rule | PMID
rxn07804 | Trinitrotoluene + 2 NADPH + 2 H+ ⇌ 4-Hydroxylamino-2,6-dinitrotoluene + H2O + 2 NADP | cytosol | 1.-.-.- | evi:Echvi_0893 or salv:SALWKB2_0037 or caph:CGC49_06600 | -
rxn07807 | 2 NADH + 2 H+ + Trinitrotoluene ⇌ H2O + 2 NAD + 4-Hydroxylamino-2,6-dinitrotoluene | cytosol | 1.-.-.- | evi:Echvi_0893 or salv:SALWKB2_0037 or caph:CGC49_06600 | -
rxn07832 | 2 NADH + 2 H+ + Trinitrotoluene ⇌ 2-Hydroxylamino-4,6-dinitrotoluene + H2O + 2 NAD | cytosol | 1.-.-.- | evi:Echvi_0893 or salv:SALWKB2_0037 or caph:CGC49_06600 | -